Lysine biosynthesis in Candidatus Nitrospira defluvii
Subsystem of Path2Models BMID000000141150, a genome-scale metabolic model of Candidatus Nitrospira defluvii. It holds 15 reactions and 21 genes.
The model assigns no subsystems; reactions are grouped by the KEGG pathway of their KEGG reaction, so a group may be only a fragment of its pathway. Arrows are two-way because the pipeline did not curate directions.

1. ATP:L-aspartate 4-phosphotransferase (MNXR861_i), EC 2.7.2.4
   ATP + L-aspartate(1-) <-> 4-phosphonato-L-aspartic acid(2-) + ADP  (intracellular)
   Genes: NIDE4111 or MetaCyc_GI4U_4040_MONOMER
   KEGG R00480

2. L-Aspartate-4-semialdehyde:NADP+ oxidoreductase (phosphorylating) (MNXR832_i), EC 1.2.1.11
   H(+) + 4-phosphonato-L-aspartic acid(2-) + NADPH <-> L-aspartate 4-semialdehyde + NADP(+) + phosphate  (intracellular)
   Genes: NIDE1007 or MetaCyc_GI4U_993_MONOMER
   KEGG R02291

3. L-Homoserine:NAD+ oxidoreductase (MNXR3044_i), EC 1.1.1.3
   H(+) + NADH(2-) + L-aspartate 4-semialdehyde <-> L-homoserine zwitterion + NAD(+)  (intracellular)
   Genes: NIDE4114
   KEGG R01773

4. L-homoserine:NADP+ oxidoreductase (MNXR3045_i), EC 1.1.1.3
   H(+) + L-aspartate 4-semialdehyde + NADPH <-> L-homoserine zwitterion + NADP(+)  (intracellular)
   Genes: NIDE4114 or MetaCyc_GI4U_4043_MONOMER
   KEGG R01775

5. 2,3,4,5-Tetrahydrodipicolinate:NADP+ oxidoreductase (MNXR1556_i), EC 1.3.1.26
   H(+) + NADPH + (S)-2,3-dihydrodipicolinate <-> (S)-2,3,4,5-tetrahydrodipicolinate(2-) + NADP(+)  (intracellular)
   Genes: NIDE0490
   KEGG R04199

6. meso-2,6-diaminoheptanedioate:NADP+ oxidoreductase (deaminating) (MNXR7282_i), EC 1.4.1.16
   H2O + NADP(+) + meso-2,6-diaminopimelic acid dizwitterion <-> H(+) + NH4(+) + (S)-2-amino-6-oxopimelate + NADPH  (intracellular)
   Genes: NIDE3823 or MetaCyc_GI4U_3752_MONOMER
   KEGG R02755

7. R04336 (MNXR15641_i), EC 3.5.99.-
   H(+) + H2O + (S)-2,3,4,5-tetrahydrodipicolinate(2-) <-> (S)-2-amino-6-oxopimelate  (intracellular)
   KEGG R04336

8. LL-2,6-diaminoheptanedioate:2-oxoglutarate aminotransferase (MNXR33992_i), EC 2.6.1.83
   H(+) + H2O + (S)-2,3,4,5-tetrahydrodipicolinate(2-) + L-glutamate <-> 2-oxoglutarate + (2S,6S)-2,6-diaminopimelic acid dizwitterion  (intracellular)
   Genes: NIDE0503
   KEGG R07613

9. LL-2,6-Diaminoheptanedioate 2-epimerase (MNXR1432_i), EC 5.1.1.7
   (2S,6S)-2,6-diaminopimelic acid dizwitterion <-> meso-2,6-diaminopimelic acid dizwitterion  (intracellular)
   Genes: NIDE0596 or MetaCyc_GI4U_590_MONOMER
   KEGG R02735

10. meso-2,6-diaminoheptanedioate carboxy-lyase (L-lysine-forming) (MNXR1430_i), EC 4.1.1.20
   H(+) + meso-2,6-diaminopimelic acid dizwitterion <-> CO(2) + L-lysinium(1+)  (intracellular)
   Genes: NIDE0488 or MetaCyc_GI4U_484_MONOMER
   KEGG R00451

11. UDP-N-acetylmuramoyl-L-alanyl-D-glutamate:(L)-meso-2,6-diaminoheptanedioate gamma-ligase (ADP-forming) (MNXR5186_i), EC 6.3.2.13
   H(+) + UDP-N-acetylmuramoyl-L-alanyl-D-gamma-glutamyl-meso-2,6-diaminoheptanedioate(4-) + ADP + phosphate <-> ATP + meso-2,6-diaminopimelic acid dizwitterion + UDP-N-acetylmuramoyl-L-alanyl-D-glutamate(4-)  (intracellular)
   Genes: NIDE0756 or MetaCyc_GI4U_744_MONOMER
   KEGG R02788

12. 2,3,4,5-Tetrahydrodipicolinate:NAD+ oxidoreductase (MNXR15595_i), EC 1.3.1.26
   H(+) + NADH(2-) + (S)-2,3-dihydrodipicolinate <-> (S)-2,3,4,5-tetrahydrodipicolinate(2-) + NAD(+)  (intracellular)
   Genes: NIDE0490
   KEGG R04198

13. L-aspartate-4-semialdehyde hydro-lyase [adding pyruvate and cyclizing; (2S,4S)-4-hydroxy-2,3,4,5-tetrahydrodipicolinate-forming] (MNXR61396_i), EC 4.3.3.-, 4.3.3.7
   pyruvate + L-aspartate 4-semialdehyde <-> H(+) + H2O + (4S)-4-hydroxy-2,3,4,5-tetrahydro-(2S)-dipicolinate  (intracellular)
   Genes: NIDE0489 or MetaCyc_GI4U_485_MONOMER
   KEGG R10147

14. UDP-N-acetylmuramoyl-L-alanyl-D-glutamyl-meso-2,6-diaminoheptanedioate:D-alanyl-D-alanine ligase(ADP-forming) (MNXR5251_i), EC 6.3.2.10, 6.3.2.15
   H(+) + UDP-N-acetylmuramoyl-L-alanyl-D-glutamyl-6-carboxy-L-lysyl-D-alanyl-D-alanine + ADP + phosphate <-> UDP-N-acetylmuramoyl-L-alanyl-D-gamma-glutamyl-meso-2,6-diaminoheptanedioate(4-) + ATP + D-alanyl-D-alanine  (intracellular)
   Genes: NIDE0757 or MetaCyc_GI4U_745_MONOMER
   KEGG R04617

15. 2-Hydroxybutane-1,2,4-tricarboxylate hydro-lyase (MNXR3441_i), EC 4.2.1.114, 4.2.1.36, 4.2.1.79
   H2O + but-1-ene-1,2,4-tricarboxylate <-> (2R)-homocitrate  (intracellular)
   Genes: NIDE0836
   KEGG R03444